Pathway: Purine metabolism - Enterobacter hormaechei subsp. xiangfangensis
KEGG pathway exf00230
Organism: Enterobacter hormaechei subsp. xiangfangensis (Prokaryotes > Bacteria > Enterobacteria > Enterobacter)
The steps and any description are KEGG's general ones. This genome's genes are matched to them by orthology.
Class: Metabolism > Nucleotide metabolism

## De novo purine biosynthesis, PRPP + glutamine => IMP (module M00048, complete in this genome)
1) 5-Phospho-alpha-D-ribose 1-diphosphate + L-Glutamine => 5-Phosphoribosylamine. 5-Phosphoribosylamine + Diphosphate + L-Glutamate <=> L-Glutamine + 5-Phospho-alpha-D-ribose 1-diphosphate + H2O (R01072, EC 2.4.2.14). Catalysed by amidophosphoribosyltransferase: BFV63_15320.
2) 5-Phosphoribosylamine => 5'-Phosphoribosylglycinamide. ATP + 5-Phosphoribosylamine + Glycine <=> ADP + Orthophosphate + 5'-Phosphoribosylglycinamide (R04144, EC 6.3.4.13). Catalysed by phosphoribosylamine---glycine ligase: BFV63_01340.
3) 5'-Phosphoribosylglycinamide => 5'-Phosphoribosyl-N-formylglycinamide. 10-Formyltetrahydrofolate + 5'-Phosphoribosylglycinamide <=> Tetrahydrofolate + 5'-Phosphoribosyl-N-formylglycinamide (R04325, EC 2.1.2.2). Catalysed by phosphoribosylglycinamide formyltransferase 1: BFV63_15855. Alternatively: Formate + ATP + 5'-Phosphoribosylglycinamide <=> ADP + Orthophosphate + 5'-Phosphoribosyl-N-formylglycinamide (R06974, EC 6.3.1.21). Catalysed by phosphoribosylglycinamide formyltransferase 2: BFV63_13245.
4) 5'-Phosphoribosyl-N-formylglycinamide => 2-(Formamido)-N1-(5'-phosphoribosyl)acetamidine. ATP + 5'-Phosphoribosyl-N-formylglycinamide + L-Glutamine + H2O <=> ADP + Orthophosphate + 2-(Formamido)-N1-(5'-phosphoribosyl)acetamidine + L-Glutamate (R04463, EC 6.3.5.3). Catalysed by phosphoribosylformylglycinamidine synthase: BFV63_16180.
5) 2-(Formamido)-N1-(5'-phosphoribosyl)acetamidine => Aminoimidazole ribotide. ATP + 2-(Formamido)-N1-(5'-phosphoribosyl)acetamidine <=> ADP + Orthophosphate + Aminoimidazole ribotide (R04208, EC 6.3.3.1). Catalysed by phosphoribosylformylglycinamidine cyclo-ligase: BFV63_15850.
6) Aminoimidazole ribotide => 5-Carboxyamino-1-(5-phospho-D-ribosyl)imidazole. ATP + Aminoimidazole ribotide + HCO3- <=> ADP + Orthophosphate + 5-Carboxyamino-1-(5-phospho-D-ribosyl)imidazole (R07404, EC 6.3.4.18). Catalysed by 5-(carboxyamino)imidazole ribonucleotide synthase: BFV63_05295.
7) 5-Carboxyamino-1-(5-phospho-D-ribosyl)imidazole <=> 1-(5-Phospho-D-ribosyl)-5-amino-4-imidazolecarboxylate (R07405, EC 5.4.99.18). Catalysed by 5-(carboxyamino)imidazole ribonucleotide mutase: BFV63_05300.
8) 1-(5-Phospho-D-ribosyl)-5-amino-4-imidazolecarboxylate <=> 1-(5'-Phosphoribosyl)-5-amino-4-(N-succinocarboxamide)-imidazole. ATP + 1-(5-Phospho-D-ribosyl)-5-amino-4-imidazolecarboxylate + L-Aspartate <=> ADP + Orthophosphate + 1-(5'-Phosphoribosyl)-5-amino-4-(N-succinocarboxamide)-imidazole (R04591, EC 6.3.2.6). Catalysed by phosphoribosylaminoimidazole-succinocarboxamide synthase: BFV63_15770.
9) 1-(5'-Phosphoribosyl)-5-amino-4-(N-succinocarboxamide)-imidazole <=> 1-(5'-Phosphoribosyl)-5-amino-4-imidazolecarboxamide. 1-(5'-Phosphoribosyl)-5-amino-4-(N-succinocarboxamide)-imidazole <=> Fumarate + 1-(5'-Phosphoribosyl)-5-amino-4-imidazolecarboxamide (R04559, EC 4.3.2.2). Catalysed by adenylosuccinate lyase: BFV63_08390.
10) 1-(5'-Phosphoribosyl)-5-amino-4-imidazolecarboxamide => 1-(5'-Phosphoribosyl)-5-formamido-4-imidazolecarboxamide. 10-Formyltetrahydrofolate + 1-(5'-Phosphoribosyl)-5-amino-4-imidazolecarboxamide <=> Tetrahydrofolate + 1-(5'-Phosphoribosyl)-5-formamido-4-imidazolecarboxamide (R04560, EC 2.1.2.3). Catalysed by phosphoribosylaminoimidazolecarboxamide formyltransferase / IMP cyclohydrolase: BFV63_01345.
11) 1-(5'-Phosphoribosyl)-5-formamido-4-imidazolecarboxamide <=> IMP. IMP + H2O <=> 1-(5'-Phosphoribosyl)-5-formamido-4-imidazolecarboxamide (R01127, EC 3.5.4.10). Catalysed by phosphoribosylaminoimidazolecarboxamide formyltransferase / IMP cyclohydrolase: BFV63_01345.

## Guanine ribonucleotide biosynthesis, IMP => GDP,GTP (module M00050, complete in this genome)
1) IMP => Xanthosine 5'-phosphate. IMP + NAD+ + H2O <=> Xanthosine 5'-phosphate + NADH + H+ (R01130, EC 1.1.1.205). Catalysed by IMP dehydrogenase: BFV63_15940.
2) Xanthosine 5'-phosphate => GMP. ATP + Xanthosine 5'-phosphate + Ammonia <=> AMP + Diphosphate + GMP (R01230, EC 6.3.5.2). Catalysed by GMP synthase (glutamine-hydrolysing): BFV63_15935. Alternatively: ATP + Xanthosine 5'-phosphate + L-Glutamine + H2O <=> AMP + Diphosphate + GMP + L-Glutamate (R01231, EC 6.3.5.2). Catalysed by GMP synthase (glutamine-hydrolysing): BFV63_15935.
3) GMP <=> GDP. ATP + GMP <=> ADP + GDP (R00332, EC 2.7.4.8). Catalysed by guanylate kinase: BFV63_00545.
4) GDP <=> GTP. ATP + GDP <=> ADP + GTP (R00330, EC 2.7.4.6). Catalysed by nucleoside-diphosphate kinase: BFV63_16005.

## Adenine ribonucleotide biosynthesis, IMP => ADP,ATP (module M00049, complete in this genome)
1) IMP => N6-(1,2-Dicarboxyethyl)-AMP. GTP + IMP + L-Aspartate <=> GDP + Orthophosphate + N6-(1,2-Dicarboxyethyl)-AMP (R01135, EC 6.3.4.4). Catalysed by adenylosuccinate synthase: BFV63_02105.
2) N6-(1,2-Dicarboxyethyl)-AMP => AMP. N6-(1,2-Dicarboxyethyl)-AMP <=> Fumarate + AMP (R01083, EC 4.3.2.2). Catalysed by adenylosuccinate lyase: BFV63_08390.
3) AMP <=> ADP. ATP + AMP <=> 2 ADP (R00127, EC 2.7.4.3). Catalysed by adenylate kinase: BFV63_05185.
4) ADP <=> ATP. ATP + NDP <=> ADP + Nucleoside triphosphate (R00331, EC 2.7.4.6). Catalysed by nucleoside-diphosphate kinase: BFV63_16005.

## Deoxyribonucleotide biosynthesis, ADP/GDP/CDP/UDP => dATP/dGTP/dCTP/dUTP (module M00053, complete in this genome)
1) ADP => dADP. dADP + Thioredoxin disulfide + H2O <=> Thioredoxin + ADP (R02017, EC 1.17.4.1). Catalysed by ribonucleoside-diphosphate reductase alpha chain: BFV63_14990, BFV63_17060; ribonucleoside-diphosphate reductase beta chain: BFV63_14995, BFV63_17065.
2) dADP <=> dATP. ATP + dADP <=> ADP + dATP (R01137, EC 2.7.4.6). Catalysed by nucleoside-diphosphate kinase: BFV63_16005.
3) New starting compound: GDP => dGDP. dGDP + Thioredoxin disulfide + H2O <=> GDP + Thioredoxin (R02019, EC 1.17.4.1). Catalysed by ribonucleoside-diphosphate reductase alpha chain: BFV63_14990, BFV63_17060; ribonucleoside-diphosphate reductase beta chain: BFV63_14995, BFV63_17065.
4) dGDP <=> dGTP. ATP + dGDP <=> ADP + dGTP (R01857, EC 2.7.4.6). Catalysed by nucleoside-diphosphate kinase: BFV63_16005.
5) New starting compound: CDP => dCDP. dCDP + Thioredoxin disulfide + H2O <=> Thioredoxin + CDP (R02024, EC 1.17.4.1). Catalysed by ribonucleoside-diphosphate reductase alpha chain: BFV63_14990, BFV63_17060; ribonucleoside-diphosphate reductase beta chain: BFV63_14995, BFV63_17065.
6) dCDP => dCTP. ATP + dCDP <=> ADP + dCTP (R02326, EC 2.7.4.6). Catalysed by nucleoside-diphosphate kinase: BFV63_16005.
7) New starting compound: UDP => dUDP. dUDP + Thioredoxin disulfide + H2O <=> Thioredoxin + UDP (R02018, EC 1.17.4.1). Catalysed by ribonucleoside-diphosphate reductase alpha chain: BFV63_14990, BFV63_17060; ribonucleoside-diphosphate reductase beta chain: BFV63_14995, BFV63_17065.
8) dUDP => dUTP. ATP + dUDP <=> ADP + dUTP (R02331, EC 2.7.4.6). Catalysed by nucleoside-diphosphate kinase: BFV63_16005.

## Adenine ribonucleotide degradation, AMP => Urate (module M00958, partly present)
1) AMP => IMP. Reaction R00181. No gene is listed for this step.
2) IMP => Inosine. IMP + H2O <=> Inosine + Orthophosphate (R01126, EC 3.1.3.5, 3.1.3.-). Catalysed by 5'-nucleotidase: BFV63_06230; 5'/3'-nucleotidase: BFV63_17455; 5'-nucleotidase / UDP-sugar diphosphatase: ushA (BFV63_05210); GMP/IMP 5'-nucleotidase: BFV63_20455.
3) From the substrate of step 1: AMP => Adenosine. AMP + H2O <=> Adenosine + Orthophosphate (R00183, EC 3.1.3.5). Catalysed by 5'-nucleotidase: BFV63_06230; 5'/3'-nucleotidase: BFV63_17455; 5'-nucleotidase / UDP-sugar diphosphatase: ushA.
4) Adenosine => Inosine. Adenosine + H2O <=> Inosine + Ammonia (R01560, EC 3.5.4.4). Catalysed by adenosine deaminase: BFV63_09785; purine-nucleoside/S-methyl-5'-thioadenosine phosphorylase / adenosine deaminase: BFV63_16515.
5) Inosine <=> Hypoxanthine. Inosine + Orthophosphate <=> Hypoxanthine + alpha-D-Ribose 1-phosphate (R01863, EC 2.4.2.1). Catalysed by purine-nucleoside phosphorylase: BFV63_03195; purine-nucleoside/S-methyl-5'-thioadenosine phosphorylase / adenosine deaminase: BFV63_16515; purine/pyrimidine-nucleoside phosphorylase: BFV63_04705.
6) Hypoxanthine => Xanthine. Reaction R01768 or R01769. No gene is listed for this step.
7) Xanthine => Urate. Reaction R02103 or R02107. No gene is listed for this step.

## Guanine ribonucleotide degradation, GMP => Urate (module M00959, partly present)
1) GMP => Guanosine. GMP + H2O <=> Guanosine + Orthophosphate (R01227, EC 3.1.3.5, 3.1.3.-). Catalysed by 5'-nucleotidase: BFV63_06230; 5'/3'-nucleotidase: BFV63_17455; 5'-nucleotidase / UDP-sugar diphosphatase: ushA; GMP/IMP 5'-nucleotidase: BFV63_20455.
2) Guanosine <=> Guanine. Guanosine + Orthophosphate <=> Guanine + alpha-D-Ribose 1-phosphate (R02147, EC 2.4.2.1). Catalysed by purine-nucleoside phosphorylase: BFV63_03195; purine-nucleoside/S-methyl-5'-thioadenosine phosphorylase / adenosine deaminase: BFV63_16515; purine/pyrimidine-nucleoside phosphorylase: BFV63_04705.
3) Guanine => Xanthine. Reaction R01676. No gene is listed for this step.
4) Xanthine => Urate. Reaction R02103 or R02107. No gene is listed for this step.

## Further reactions
  5-Hydroxyisourate => 5-Hydroxy-2-oxo-4-ureido-2,5-dihydro-1H-imidazole-5-carboxylate. 5-Hydroxyisourate + H2O <=> 5-Hydroxy-2-oxo-4-ureido-2,5-dihydro-1H-imidazole-5-carboxylate (R06601, EC 3.5.2.17). Catalysed by 5-hydroxyisourate hydrolase: BFV63_00405.
  D-Ribose 5-phosphate => 5-Phospho-alpha-D-ribose 1-diphosphate. ATP + D-Ribose 5-phosphate <=> AMP + 5-Phospho-alpha-D-ribose 1-diphosphate (R01049, EC 2.7.6.1). Catalysed by ribose-phosphate pyrophosphokinase: BFV63_12590.
  1-(5'-Phosphoribosyl)-5-amino-4-imidazolecarboxamide <=> 5-Amino-4-imidazolecarboxyamide. 1-(5'-Phosphoribosyl)-5-amino-4-imidazolecarboxamide + Diphosphate <=> 5-Amino-4-imidazolecarboxyamide + 5-Phospho-alpha-D-ribose 1-diphosphate (R04378, EC 2.4.2.7). Catalysed by adenine phosphoribosyltransferase: BFV63_05160.
  AMP => Adenine. AMP + H2O <=> Adenine + D-Ribose 5-phosphate (R00182, EC 3.2.2.4). Catalysed by AMP nucleosidase: BFV63_14090; pyrimidine/purine-5'-nucleotide nucleosidase: BFV63_17645.
  Hypoxanthine => IMP. IMP + Diphosphate <=> Hypoxanthine + 5-Phospho-alpha-D-ribose 1-diphosphate (R01132, EC 2.4.2.8). Catalysed by hypoxanthine phosphoribosyltransferase: BFV63_03825.
  Adenine <=> Deoxyadenosine. Deoxyadenosine + Orthophosphate <=> Adenine + 2-Deoxy-D-ribose 1-phosphate (R02557, EC 2.4.2.1). Catalysed by purine-nucleoside phosphorylase: BFV63_03195.
  dAMP <=> dADP. ATP + dAMP <=> ADP + dADP (R01547, EC 2.7.4.3). Catalysed by adenylate kinase: BFV63_05185.
  dAMP <=> Deoxyadenosine. dAMP + H2O <=> Deoxyadenosine + Orthophosphate (R02088, EC 3.1.3.5, 3.1.3.89). Catalysed by 5'-nucleotidase: BFV63_06230; 5'/3'-nucleotidase: BFV63_17455; 5'-deoxynucleotidase: BFV63_15190; 5'-nucleotidase / UDP-sugar diphosphatase: ushA.
  Deoxyadenosine => Deoxyinosine. Deoxyadenosine + H2O <=> Deoxyinosine + Ammonia (R02556, EC 3.5.4.4). Catalysed by adenosine deaminase: BFV63_09785.
  Deoxyinosine <=> Hypoxanthine. Deoxyinosine + Orthophosphate <=> Hypoxanthine + 2-Deoxy-D-ribose 1-phosphate (R02748, EC 2.4.2.1). Catalysed by purine-nucleoside phosphorylase: BFV63_03195.
  AMP <=> Adenine. AMP + Diphosphate <=> Adenine + 5-Phospho-alpha-D-ribose 1-diphosphate (R00190, EC 2.4.2.7). Catalysed by adenine phosphoribosyltransferase: BFV63_05160.
  Inosine <=> IMP. ATP + Inosine <=> ADP + IMP (R01131, EC 2.7.1.73). Catalysed by inosine kinase: BFV63_05195.
  Adenosine <=> Adenine. Adenosine + Orthophosphate <=> Adenine + alpha-D-Ribose 1-phosphate (R01561, EC 2.4.2.1). Catalysed by purine-nucleoside phosphorylase: BFV63_03195; purine-nucleoside/S-methyl-5'-thioadenosine phosphorylase / adenosine deaminase: BFV63_16515; purine/pyrimidine-nucleoside phosphorylase: BFV63_04705.
  Xanthine => Xanthosine 5'-phosphate. Xanthosine 5'-phosphate + Diphosphate <=> Xanthine + 5-Phospho-alpha-D-ribose 1-diphosphate (R02142, EC 2.4.2.22, 2.4.2.8). Catalysed by hypoxanthine phosphoribosyltransferase: BFV63_03825; xanthine phosphoribosyltransferase: BFV63_04485.
  Xanthosine 5'-phosphate => Xanthosine. Xanthosine 5'-phosphate + H2O <=> Xanthosine + Orthophosphate (R02719, EC 3.1.3.5). Catalysed by 5'-nucleotidase: BFV63_06230; 5'/3'-nucleotidase: BFV63_17455; 5'-nucleotidase / UDP-sugar diphosphatase: ushA.
  Xanthosine <=> Xanthine. Xanthosine + Orthophosphate <=> Xanthine + alpha-D-Ribose 1-phosphate (R02297, EC 2.4.2.1). Catalysed by purine-nucleoside phosphorylase: BFV63_03195; purine/pyrimidine-nucleoside phosphorylase: BFV63_04705.
  Urea => HCO3- + Ammonia. Urea + 2 H2O <=> HCO3- + 2 Ammonia (R13420, EC 3.5.1.5). Catalysed by urease subunit alpha: BFV63_18900; urease subunit beta: BFV63_18895; urease subunit gamma: BFV63_18890.
  Carbamoyl phosphate => HCO3- + Ammonia. ATP + Ammonia + HCO3- <=> ADP + Carbamoyl phosphate + H2O (R00150, EC 2.7.2.2). Catalysed by carbamate kinase: BFV63_02515, BFV63_16985.
  P1,P4-Bis(5'-adenosyl)tetraphosphate => ADP. P1,P4-Bis(5'-adenosyl)tetraphosphate + H2O <=> 2 ADP (R00125, EC 3.6.1.41). Catalysed by bis(5'-nucleosyl)-tetraphosphatase (symmetrical): BFV63_03450.
  ATP => AMP. ATP + H2O <=> AMP + Diphosphate (R00087, EC 3.6.1.9). Catalysed by nucleoside triphosphate diphosphatase: BFV63_17575.
  ATP => 3',5'-Cyclic AMP. ATP <=> 3',5'-Cyclic AMP + Diphosphate (R00089, EC 4.6.1.1). Catalysed by adenylate cyclase, class 1: BFV63_00910.
  3',5'-Cyclic AMP => AMP. 3',5'-Cyclic AMP + H2O <=> AMP (R00191, EC 3.1.4.53). Catalysed by 3',5'-cyclic-AMP phosphodiesterase: BFV63_18770.
  ATP => dATP. ATP + Formate <=> dATP + CO2 + H2O (R11634, EC 1.1.98.6). Catalysed by ribonucleoside-triphosphate reductase (formate): BFV63_02430.
  GMP => IMP. IMP + Ammonia + NADP+ <=> GMP + NADPH + H+ (R01134, EC 1.7.1.7). Catalysed by GMP reductase: BFV63_03705.
  GMP <=> Guanosine. ATP + Guanosine <=> ADP + GMP (R01228, EC 2.7.1.73). Catalysed by inosine kinase: BFV63_05195.
  Guanine => GMP. GMP + Diphosphate <=> Guanine + 5-Phospho-alpha-D-ribose 1-diphosphate (R01229, EC 2.4.2.22, 2.4.2.8). Catalysed by hypoxanthine phosphoribosyltransferase: BFV63_03825; xanthine phosphoribosyltransferase: BFV63_04485.
  dGTP => dGMP. dGTP + H2O <=> dGMP + Diphosphate (R01855, EC 3.6.1.-). Catalysed by XTP/dITP diphosphohydrolase: BFV63_18445.
  dGMP <=> Deoxyguanosine. dGMP + H2O <=> Deoxyguanosine + Orthophosphate (R01968, EC 3.1.3.5, 3.1.3.89). Catalysed by 5'-nucleotidase: BFV63_06230; 5'/3'-nucleotidase: BFV63_17455; 5'-deoxynucleotidase: BFV63_15190; 5'-nucleotidase / UDP-sugar diphosphatase: ushA.
  dGMP <=> dGDP. ATP + dGMP <=> ADP + dGDP (R02090, EC 2.7.4.8). Catalysed by guanylate kinase: BFV63_00545.
  N6-Succino-2-amino-2'-deoxyadenylate => dZMP. N6-Succino-2-amino-2'-deoxyadenylate <=> dZMP + Fumarate (R12851, EC 4.3.2.2). Catalysed by adenylosuccinate lyase: BFV63_08390.
  dZMP => dZDP. dZMP + ATP <=> dZDP + ADP (R12852, EC 2.7.4.8). Catalysed by guanylate kinase: BFV63_00545.
  dZDP => dZTP. dZDP + ATP <=> dZTP + ADP (R12853, EC 2.7.4.6). Catalysed by nucleoside-diphosphate kinase: BFV63_16005.
  Deoxyguanosine <=> Guanine. Deoxyguanosine + Orthophosphate <=> Guanine + 2-Deoxy-D-ribose 1-phosphate (R01969, EC 2.4.2.1). Catalysed by purine-nucleoside phosphorylase: BFV63_03195.
  dGTP => Deoxyguanosine. dGTP + H2O <=> Deoxyguanosine + Triphosphate (R01856, EC 3.1.5.1). Catalysed by dGTPase: BFV63_03995.
  GTP => GMP. GTP + H2O <=> GMP + Diphosphate (R00426, EC 3.6.1.9). Catalysed by nucleoside triphosphate diphosphatase: BFV63_17575.
  GTP => Guanosine 3'-diphosphate 5'-triphosphate. ATP + GTP <=> AMP + Guanosine 3'-diphosphate 5'-triphosphate (R00429, EC 2.7.6.5). Catalysed by GTP pyrophosphokinase: BFV63_17580; GTP diphosphokinase / guanosine-3',5'-bis(diphosphate) 3'-diphosphatase: BFV63_00535.
  Guanosine 3'-diphosphate 5'-triphosphate <=> Guanosine 3',5'-bis(diphosphate). Guanosine 3'-diphosphate 5'-triphosphate + H2O <=> Guanosine 3',5'-bis(diphosphate) + Orthophosphate (R03409, EC 3.6.1.11, 3.6.1.40). Catalysed by exopolyphosphatase / guanosine-5'-triphosphate,3'-diphosphate pyrophosphatase: BFV63_00790, BFV63_15865.
  Guanosine 3',5'-bis(diphosphate) <=> GDP. Guanosine 3',5'-bis(diphosphate) + H2O <=> GDP + Diphosphate (R00336, EC 3.1.7.2). Catalysed by GTP diphosphokinase / guanosine-3',5'-bis(diphosphate) 3'-diphosphatase: BFV63_00535.
  GTP => 3',5'-Cyclic GMP. GTP <=> 3',5'-Cyclic GMP + Diphosphate (R00434, EC 4.6.1.1). Catalysed by adenylate cyclase, class 1: BFV63_00910.
  GTP => dGTP. GTP + Formate <=> dGTP + CO2 + H2O (R11633, EC 1.1.98.6). Catalysed by ribonucleoside-triphosphate reductase (formate): BFV63_02430.
  ITP => IDP. ITP + H2O <=> IDP + Orthophosphate (R00719, EC 3.6.1.73). Catalysed by inosine/xanthosine triphosphatase: BFV63_03275.
  IDP <=> ITP. ATP + IDP <=> ADP + ITP (R00722, EC 2.7.4.6). Catalysed by nucleoside-diphosphate kinase: BFV63_16005.
  ITP => IMP. ITP + H2O <=> IMP + Diphosphate (R00720, EC 3.6.1.66). Catalysed by XTP/dITP diphosphohydrolase: BFV63_18445; nucleoside triphosphate diphosphatase: BFV63_17575.
  ADP-ribose => D-Ribose 5-phosphate. ADP-ribose + H2O <=> AMP + D-Ribose 5-phosphate (R01054, EC 3.6.1.13, 3.6.1.-). Catalysed by ADP-ribose diphosphatase: BFV63_18780; ADP compounds hydrolase: BFV63_20440.
  alpha-D-Ribose 1-phosphate <=> D-Ribose 5-phosphate (R01057, EC 5.4.2.2, 5.4.2.7). Catalysed by phosphoglucomutase: BFV63_06295; phosphopentomutase: BFV63_03190.
  XTP => Xanthosine 5'-phosphate. XTP + H2O <=> Xanthosine 5'-phosphate + Diphosphate (R02720, EC 3.6.1.66). Catalysed by XTP/dITP diphosphohydrolase: BFV63_18445.
  dIDP <=> dITP. ATP + dIDP <=> ADP + dITP (R03530, EC 2.7.4.6). Catalysed by nucleoside-diphosphate kinase: BFV63_16005.
  dITP => 2'-Deoxyinosine 5'-phosphate. dITP + H2O <=> 2'-Deoxyinosine 5'-phosphate + Diphosphate (R03531, EC 3.6.1.66). Catalysed by XTP/dITP diphosphohydrolase: BFV63_18445.
  2',3'-Cyclic AMP => 3'-AMP. 2',3'-Cyclic AMP + H2O <=> 3'-AMP (R03537, EC 3.1.4.16). Catalysed by 2',3'-cyclic-nucleotide 2'-phosphodiesterase / 3'-nucleotidase: BFV63_02270.
  3'-AMP => Adenosine. 3'-AMP + H2O <=> Adenosine + Orthophosphate (R01562, EC 3.1.3.6). Catalysed by 2',3'-cyclic-nucleotide 2'-phosphodiesterase / 3'-nucleotidase: BFV63_02270; 5'/3'-nucleotidase: BFV63_17455.
  2',3'-Cyclic GMP => Guanosine 3'-phosphate. 2',3'-Cyclic GMP + H2O <=> Guanosine 3'-phosphate (R05135, EC 3.1.4.16). Catalysed by 2',3'-cyclic-nucleotide 2'-phosphodiesterase / 3'-nucleotidase: BFV63_02270.
  Guanosine 3'-phosphate => Guanosine. Guanosine 3'-phosphate + H2O <=> Guanosine + Orthophosphate (R02148, EC 3.1.3.6). Catalysed by 2',3'-cyclic-nucleotide 2'-phosphodiesterase / 3'-nucleotidase: BFV63_02270; 5'/3'-nucleotidase: BFV63_17455.
  Sulfate => Adenylyl sulfate. ATP + Sulfate <=> Diphosphate + Adenylyl sulfate (R00529, EC 2.7.7.4). Catalysed by sulfate adenylyltransferase subunit 1: BFV63_17490; sulfate adenylyltransferase subunit 2: BFV63_17495.
  Adenylyl sulfate => 3'-Phosphoadenylyl sulfate. ATP + Adenylyl sulfate <=> ADP + 3'-Phosphoadenylyl sulfate (R00509, EC 2.7.1.25). Catalysed by adenylylsulfate kinase: BFV63_17485.

## Modules complete in this genome
  De novo purine biosynthesis, PRPP + glutamine => IMP (M00048)
  Adenine ribonucleotide biosynthesis, IMP => ADP,ATP (M00049)
  Guanine ribonucleotide biosynthesis, IMP => GDP,GTP (M00050)
  Deoxyribonucleotide biosynthesis, ADP/GDP/CDP/UDP => dATP/dGTP/dCTP/dUTP (M00053)
  PRPP biosynthesis, ribose-5P => PRPP (M00005)
